One subsystem of . (ModelSEED/MicrobiomeNotebooks), a genome-scale metabolic model of Phocaeicola plebeius DSM 17135: 12 reactions and 12 genes.
The model file names no subsystems; reactions are grouped by the subsystem or pathway that their identifiers have in BiGG, VMH, KEGG or MetaCyc, so a group may be only a fragment of its pathway.

reaction | equation | compartment | EC | gene rule | PMID
ATP:D-ribose 5-phosphotransferase | ATP + D-Ribose → ADP + H+ + ribose-5-phosphate | cytosol | 2.7.1.15 | CDLIDF_03525 | -
D-ribose-5-phosphate aldose-ketose-isomerase | ribose-5-phosphate ⇌ D-Ribulose5-phosphate | cytosol | 5.3.1.6 | CDLIDF_15825 | -
D-Ribulose-5-phosphate 3-epimerase | D-Ribulose5-phosphate ⇌ D-Xylulose5-phosphate | cytosol | 5.1.3.1 | CDLIDF_08705 | -
Sedoheptulose-7-phosphate:D-glyceraldehyde-3-phosphate glycolaldehyde transferase | Glyceraldehyde3-phosphate + Sedoheptulose7-phosphate ⇌ ribose-5-phosphate + D-Xylulose5-phosphate | cytosol | 2.2.1.1 | CDLIDF_15820 | -
ATP:D-ribose-5-phosphate diphosphotransferase | ATP + ribose-5-phosphate ⇌ AMP + H+ + PRPP | cytosol | 2.7.6.1 | CDLIDF_11870 or CDLIDF_17855 | -
ATP:2-dehydro-3-deoxy-D-gluconate 6-phosphotransferase | ATP + 2-keto-3-deoxygluconate → ADP + H+ + 2-Keto-3-deoxy-6-phosphogluconate | cytosol | 2.7.1.178, 2.7.1.45 | CDLIDF_06970 or CDLIDF_14290 | -
2-dehydro-3-deoxy-D-gluconate-6-phosphate D-glyceraldehyde-3-phosphate-lyase | 2-Keto-3-deoxy-6-phosphogluconate → Pyruvate + Glyceraldehyde3-phosphate | cytosol | 4.1.2.-, 4.1.2.14 | CDLIDF_14295 | -
2-dehydro-3-deoxy-D-gluconate D-glyceraldehyde-lyase (pyruvate-forming) | 2-keto-3-deoxygluconate ⇌ Pyruvate + D-Glyceraldehyde | cytosol | 4.1.2.-, 4.1.2.51 | CDLIDF_14295 | -
2-deoxy-D-ribose-5-phosphate acetaldehyde-lyase (D-glyceraldehyde-3-phosphate-forming) | deoxyribose-5-phosphate ⇌ Acetaldehyde + Glyceraldehyde3-phosphate | cytosol | 4.1.2.4 | CDLIDF_05185 | -
6-Phospho-D-glucono-1,5-lactone lactonohydrolase | H2O + 6-phospho-D-glucono-1-5-lactone → H+ + 6-Phospho-D-gluconate | cytosol | 3.1.1.31 | CDLIDF_10840 or CDLIDF_15340 | -
Deoxyribokinase | ADP + H+ + deoxyribose-5-phosphate ⇌ ATP + Thyminose | cytosol | 2.7.1.15 | CDLIDF_03525 | -
sedoheptulose-7-phosphate:D-glyceraldehyde-3-phosphate glyceronetransferase | D-fructose-6-phosphate + D-Erythrose4-phosphate → Glyceraldehyde3-phosphate + Sedoheptulose7-phosphate | cytosol | 2.2.1.2 | - | -

Subsystem: Pentose phosphate pathway